One subsystem of 1155766.14 (emmamglass/PATHGENN), a genome-scale metabolic model of Enterococcus faecium Aus0004: 6 reactions and 14 genes.
The model file names no subsystems; reactions are grouped by the subsystem or pathway that their identifiers have in BiGG, VMH, KEGG or MetaCyc, so a group may be only a fragment of its pathway.
The model names genes by KEGG entries, such as efc:EFAU004_00966. These are probably homologs, not this organism's own genes.

reaction | equation | compartment | EC | gene rule | PMID
ATP:carbamate phosphotransferase | Carbamate + ATP <=> ADP + Carbamoylphosphate | cytosol | 2.7.2.2 | efc:EFAU004_00966 or nfn:NFRAN_0026 or haxi:HAALTHF_04080n or efc:EFAU004_01734 or efc:EFAU004_00967 | -
ethylnitronate:oxygen 2-oxidoreductase (nitrite-forming) | Ethylnitronate + FMNH2 + O2 + H+ <=> H2O + FMN + Acetaldehyde + Nitrite | cytosol | 1.13.12.16 | cdb:CDBH8_1365 or amic:Ami3637_09295 | -
ammonium-hydroxide:NADP+ oxidoreductase | 3 NADH + Nitrite + 4 H+ => 3 NAD + NH4OH + H2O | cytosol | 1.7.1.4 | hpk:Hprae_0884 or tma:TM0754 or ddn:DND132_0486 or csq:CSCA_1516 | -
Nitrite:ferredoxin oxidoreductase | H2O + Nitrite + 2 Oxidizedferredoxin <=> Nitrate + 3 H+ + 2 Reducedferredoxin | cytosol | 1.7.7.2 | fnk:E1750_01205 | -
reduced ferredoxin:dinitrogen oxidoreductase (ATP-hydrolysing) | N2 + 16 H2O + 16 ATP + 8 Reducedferredoxin <=> H2 + 16 ADP + 16 Phosphate + 2 NH3 + 6 H+ + 8 Oxidizedferredoxin | cytosol | 1.18.6.1 | tid:Thein_1049 or pdu:PDUR_13315 | -
Nitrite Reductase (Nad(P)H) | 2 H2O + 3 NADP + NH3 => 3 NADPH + 4 H+ + Nitrite | cytosol | 1.7.1.4 | - | -

Genes: hpk:Hprae_0884, tma:TM0754, ddn:DND132_0486, csq:CSCA_1516, efc:EFAU004_00966, nfn:NFRAN_0026, haxi:HAALTHF_04080n, efc:EFAU004_01734, efc:EFAU004_00967, cdb:CDBH8_1365, amic:Ami3637_09295, tid:Thein_1049, pdu:PDUR_13315, fnk:E1750_01205

Subsystem: Nitrogen metabolism